Histidine metabolism in an organism or community that the file does not name
Subsystem of bin_41 (msysbio/microbetag), a genome-scale metabolic model of an organism or community that the file does not name. It holds 14 reactions and 17 genes.
The model file names no subsystems; reactions are grouped by the subsystem or pathway that their identifiers have in BiGG, VMH, KEGG or MetaCyc, so a group may be only a fragment of its pathway.

- ATP + Alpha-D-Ribose 5-phosphate ⇌ AMP + H+ + 5-Phospho-alpha-D-ribose 1-diphosphate in the cytosol. Phosphoribosylpyrophosphate synthetase (EC 2.7.6.1), encoded by SCN18_26_2_15_R1_F_scaffold_10_137192_138166__ or SCN18_26_2_15_R1_F_scaffold_139_93861_94799__.
- ATP + 5-Phospho-alpha-D-ribose 1-diphosphate → Diphosphate + 1-(5-Phosphoribosyl)-ATP in the cytosol. ATP phosphoribosyltransferase (EC 2.4.2.17), encoded by SCN18_26_2_15_R1_F_scaffold_228_73368_74291__.
- H2O + 1-(5-Phosphoribosyl)-ATP → H+ + Diphosphate + 1-(5-Phosphoribosyl)-AMP in the cytosol. Phosphoribosyl-ATP pyrophosphatase (EC 3.6.1.31), encoded by SCN18_26_2_15_R1_F_scaffold_47_255820_257313__ or SCN18_26_2_15_R1_F_scaffold_65_179928_180329__.
- H2O + 1-(5-Phosphoribosyl)-AMP → 1-(5-Phosphoribosyl)-5-[(5-phosphoribosylamino)methylideneamino]imidazole-4-carboxamide in the cytosol. Phosphoribosyl-AMP cyclohydrolase (EC 3.5.4.19), encoded by SCN18_26_2_15_R1_F_scaffold_65_179928_180329__.
- 1-(5-Phosphoribosyl)-5-[(5-phosphoribosylamino)methylideneamino]imidazole-4-carboxamide ⇌ 5-[(5-phospho-1-deoxyribulos-1-ylamino)methylideneamino]-1-(5-phosphoribosyl)imidazole-4-carboxamide in the cytosol. 1-(5-phosphoribosyl)-5-[(5-phosphoribosylamino)methylideneamino)imidazole-4-carboxamide isomerase (EC 5.3.1.16), encoded by SCN18_26_2_15_R1_F_scaffold_49_266259_266966__.
- L-Glutamine + 5-[(5-phospho-1-deoxyribulos-1-ylamino)methylideneamino]-1-(5-phosphoribosyl)imidazole-4-carboxamide → 5-Amino-1-(5-Phospho-D-ribosyl)imidazole-4-carboxamide + D-erythro-1-(Imidazol-4-yl)glycerol 3-phosphate + L-Glutamate + H+ in the cytosol. Imidazole-glycerol-3-phosphate synthase (EC 2.4.2.-, 4.1.3.-), encoded by SCN18_26_2_15_R1_F_scaffold_142_102093_102725__ or SCN18_26_2_15_R1_F_scaffold_49_107476_108231__ or (SCN18_26_2_15_R1_F_scaffold_142_102093_102725__ and SCN18_26_2_15_R1_F_scaffold_49_107476_108231__).
- D-erythro-1-(Imidazol-4-yl)glycerol 3-phosphate → H2O + 3-(Imidazol-4-yl)-2-oxopropyl phosphate in the cytosol. Imidazoleglycerol-phosphate dehydratase (EC 4.2.1.19), encoded by SCN18_26_2_15_R1_F_scaffold_142_101491_102087__.
- L-Glutamate + 3-(Imidazol-4-yl)-2-oxopropyl phosphate → 2-Oxoglutarate + L-Histidinol phosphate in the cytosol. Histidinol-phosphate transaminase (EC 2.6.1.9), encoded by SCN18_26_2_15_R1_F_scaffold_356_28282_29388__.
- H2O + L-Histidinol phosphate → L-Histidinol + Phosphate in the cytosol. Histidinol-phosphatase (EC 3.1.3.15), encoded by SCN18_26_2_15_R1_F_scaffold_109_49843_50667__ or SCN18_26_2_15_R1_F_scaffold_142_101491_102087__ or SCN18_26_2_15_R1_F_scaffold_166_73938_74603__ or SCN18_26_2_15_R1_F_scaffold_246_49604_50458__.
- H2O + L-Histidinol + 2 NAD+ → 3 H+ + L-Histidine + 2 NADH in the cytosol. Histidinol dehydrogenase (EC 1.1.1.23), encoded by SCN18_26_2_15_R1_F_scaffold_356_29428_30726__.
- L-Histidine → Ammonium + Urocanate in the cytosol. Histidase r (EC 4.3.1.3), encoded by SCN18_26_2_15_R1_F_scaffold_165_108066_109634__.
- H2O + Urocanate → 4-Imidazolone-5-propanoate in the cytosol. Urocanase (EC 4.2.1.49), encoded by SCN18_26_2_15_R1_F_scaffold_165_105132_106787__.
- L-Histidinol + NAD+ ⇌ H+ + L-histidinal + NADH in the cytosol. Histidinol dehydrogenase step (Histidinal forming), encoded by SCN18_26_2_15_R1_F_scaffold_48_55484_56797__.
- H2O + L-histidinal + NAD+ → 2 H+ + L-Histidine + NADH in the cytosol. Histidinol dehydrogenase (histidine forming), encoded by SCN18_26_2_15_R1_F_scaffold_48_55484_56797__.